Alanine, aspartate and glutamate metabolism in Bacteroides fluxus YIT 12057
Subsystem of 763034.3 (emmamglass/ProbioticsAndWomensHealth), a genome-scale metabolic model of Bacteroides fluxus YIT 12057. It holds 17 reactions and 32 genes.
The model file names no subsystems; reactions are grouped by the subsystem or pathway that their identifiers have in BiGG, VMH, KEGG or MetaCyc, so a group may be only a fragment of its pathway.
Gene identifiers with a prefix, such as clj:CLJU_c21390, appear to be sequence matches in KEGG and can belong to other species.

- 2-Oxosuccinamate + H2O <-> NH3 + Oxaloacetate in the cytosol. 2-Oxosuccinamate amidohydrolase (EC 3.5.1.-, 3.5.1.3), encoded by clj:CLJU_c21390 or bhl:Bache_2895.
- 2-Oxoglutarate + L-Aspartate <-> L-Glutamate + Oxaloacetate in the cytosol. 2-oxoglutarate-glutamate aminotransferase (EC 2.6.1.1), encoded by tta:Theth_1270 or bhl:Bache_2087 or bfr:BF0595.
- NH3 + L-Glutamate + ATP -> L-Glutamine + ADP + Phosphate + H+ in the cytosol. Glutamate-Ammonia Ligase (EC 6.3.1.2), encoded by bhl:Bache_0570 or bun:Bun01g_36490.
- H2O + L-Glutamine -> NH3 + L-Glutamate in the cytosol. GLUN (EC 3.5.1.2, 3.5.1.38, 6.3.5.4), encoded by ctc:CTC_01706 or bun:Bun01g_28840 or abao:BEQ56_04270 or haxi:HAALTHF_04080n or bun:Bun01g_01670 or hals:D7D81_05155 or bun:Bun01g_30480 or bhl:Bache_2101.
- H2O + NADP + L-Glutamate <-> NADPH + NH3 + 2-Oxoglutarate + H+ in the cytosol. Glutamate Dehydrogenase 2 (EC 1.4.1.3, 1.4.1.4), encoded by bun:Bun01g_36810 or bun:Bun01g_17370 or mbj:KQ51_01037 or bun:Bun01g_37100.
- NADP + 2 L-Glutamate <-> NADPH + 2-Oxoglutarate + L-Glutamine + H+ in the cytosol. GOGAT (EC 1.4.1.13), encoded by bun:Bun01g_17370.
- 2-Oxoglutaramate + H2O <-> NH3 + 2-Oxoglutarate in the cytosol. 2-Oxoglutaramate amidohydrolase (EC 3.5.1.-, 3.5.1.111, 3.5.1.3), encoded by clj:CLJU_c21390 or bhl:Bache_2895.
- H2O + ATP + L-Aspartate + L-Glutamine -> PPi + AMP + L-Glutamate + 2 H+ + L-Asparagine in the cytosol. AS (EC 6.3.5.4), encoded by bun:Bun01g_29640 or ccro:CMC5_017220.
- L-Glutamate + H+ -> GABA + CO2 in the cytosol. GLUDC (EC 4.1.1.15), encoded by bth:BT_2570.
- L-Glutamine + D-fructose-6-phosphate <-> L-Glutamate + D-Glucosamine phosphate in the cytosol. Glucosamine--Fructose-6-Phosphate Aminotransferase (Isomerizing) (EC 2.6.1.16), encoded by bun:Bun01g_12670.
- H2O + L-Asparagine -> NH3 + L-Aspartate in the cytosol. ASNN (EC 3.5.1.1, 3.5.1.38), encoded by bcel:BcellWH2_05243 or bhl:Bache_1163.
- Citrulline + ATP + L-Aspartate -> PPi + AMP + L-Argininosuccinate + 2 H+ in the cytosol. ARGSS (EC 6.3.4.5), encoded by smh:DMIN_01050 or bun:Bun01g_03000.
- L-Argininosuccinate <-> L-Arginine + Fumarate in the cytosol. 2-(Nomega-L-arginino)succinate arginine-lyase (fumarate-forming) (EC 4.3.2.1), encoded by bhl:Bache_0315.
- L-Aspartate <-> NH3 + Fumarate in the cytosol. L-Aspartate ammonia-lyase (EC 3.5.1.38, 4.3.1.1), encoded by bdo:EL88_13030.
- ATP + NH3 + L-Aspartate -> L-Asparagine + PPi + AMP + 2 H+ in the cytosol. L-Aspartate:ammonia ligase (AMP-forming) (EC 6.3.1.1, 6.3.5.4), encoded by bhl:Bache_3342.
- H2O + O2 + L-Aspartate -> NH3 + H2O2 + Oxaloacetate in the cytosol. L-ASPARTATE-OXIDASE-RXN (EC 1.4.3.16, 1.4.3.2), encoded by bhl:Bache_0723.
- H2O + NAD + L-Alanine <-> NADH + NH3 + Pyruvate + H+ in the cytosol. L-Alanine:NAD+ oxidoreductase (deaminating) (EC 1.4.1.1), encoded by bhf:C3V43_13270.

Genes: smh:DMIN_01050, bun:Bun01g_03000, bhl:Bache_0570, bun:Bun01g_36490, bdo:EL88_13030, bun:Bun01g_36810, bun:Bun01g_17370, mbj:KQ51_01037, bun:Bun01g_37100, bhl:Bache_3342, tta:Theth_1270, bhl:Bache_2087, bfr:BF0595, ctc:CTC_01706, bun:Bun01g_28840, abao:BEQ56_04270, haxi:HAALTHF_04080n, bun:Bun01g_01670, hals:D7D81_05155, bun:Bun01g_30480, bhl:Bache_2101, bun:Bun01g_29640, ccro:CMC5_017220, clj:CLJU_c21390, bhl:Bache_2895, bhl:Bache_0723, bhl:Bache_0315, bcel:BcellWH2_05243, bhl:Bache_1163, bth:BT_2570, bun:Bun01g_12670, bhf:C3V43_13270